Polyketide sugar unit biosynthesis in Tistrella mobilis (strain KA081020-065)
Subsystem of Path2Models BMID000000142496, a genome-scale metabolic model of Tistrella mobilis (strain KA081020-065). It holds 2 reactions and 4 genes.
The model assigns no subsystems; reactions are grouped by the KEGG pathway of their KEGG reaction, so a group may be only a fragment of its pathway. Arrows are two-way because the pipeline did not curate directions.

reaction | equation | compartment | EC | gene rule | PMID
dTDP-4-dehydro-6-deoxy-D-glucose 3,5-epimerase | dTDP-4-dehydro-6-deoxy-L-mannose(2-) <-> dTDP-4-dehydro-6-deoxy-alpha-D-glucose | intracellular | 5.1.3.13 | TMO_3041 | -
dTDPglucose 4,6-hydro-lyase | H2O + dTDP-4-dehydro-6-deoxy-alpha-D-glucose <-> dTDP-alpha-D-glucose | intracellular | 4.2.1.46 | TMO_0706 or TMO_1166 or TMO_a0319 | -